One subsystem of Gut microbiome atlas model msp_0457, a genome-scale metabolic model of Faecalibacterium prausnitzii 9 (metagenomic species pangenome msp_0457): 14 reactions.
The model file names no subsystems; reactions are grouped by the subsystem or pathway that their identifiers have in BiGG, VMH, KEGG or MetaCyc, so a group may be only a fragment of its pathway.

- ATP + D-Ribose -> ADP + ribose-5-phosphate in the cytosol. ATP:D-ribose 5-phosphotransferase (EC 2.7.1.15), no gene assigned.
- ATP + ribose-5-phosphate -> AMP + PRPP in the cytosol. ATP:D-ribose-5-phosphate pyrophosphotransferase (EC 2.7.6.1), no gene assigned.
- ribose-5-phosphate <-> D-Ribulose5-phosphate in the cytosol. D-Ribose-5-phosphate ketol-isomerase (EC 5.3.1.6), no gene assigned.
- D-Ribulose5-phosphate <-> D-Xylulose5-phosphate in the cytosol. D-Ribulose-5-phosphate 3-epimerase (EC 5.1.3.1), no gene assigned.
- Ribose 1-phosphate <-> ribose-5-phosphate in the cytosol. D-Ribose 1,5-phosphomutase (EC 5.4.2.2, 5.4.2.7), no gene assigned.
- H2O + Gluconolactone -> H+ + GLCN in the cytosol. D-Glucono-1,5-lactone lactonohydrolase (EC 3.1.1.17), no gene assigned.
- ATP + 2-keto-3-deoxygluconate -> ADP + 2-Keto-3-deoxy-6-phosphogluconate in the cytosol. ATP:2-dehydro-3-deoxy-D-gluconate 6-phosphotransferase (EC 2.7.1.45), no gene assigned.
- 2-Keto-3-deoxy-6-phosphogluconate <-> Pyruvate + Glyceraldehyde3-phosphate in the cytosol. 2-dehydro-3-deoxy-D-gluconate-6-phosphate (EC 4.1.2.14), no gene assigned.
- deoxyribose-5-phosphate <-> Acetaldehyde + Glyceraldehyde3-phosphate in the cytosol. 2-Deoxy-D-ribose-5-phosphate acetaldehyde-lyase (EC 4.1.2.4), no gene assigned.
- Glyceraldehyde3-phosphate + Sedoheptulose7-phosphate -> ribose-5-phosphate + D-Xylulose5-phosphate in the cytosol. Sedoheptulose-7-phosphate:D-glyceraldehyde-3-phosphate (EC 2.2.1.1), no gene assigned.
- Glyceraldehyde3-phosphate + Sedoheptulose7-phosphate <-> D-fructose-6-phosphate + D-Erythrose4-phosphate in the cytosol. Sedoheptulose-7-phosphate:D-glyceraldehyde-3-phosphate (EC 2.2.1.2), no gene assigned.
- deoxyribose-1-phosphate <-> deoxyribose-5-phosphate in the cytosol. 2-Deoxy-D-ribose 1-phosphate 1,5-phosphomutase (EC 5.4.2.7), no gene assigned.
- ADP + deoxyribose-5-phosphate <-> ATP + Thyminose in the cytosol. Deoxyribokinase (EC 2.7.1.15), no gene assigned.
- ATP + Glycerate -> ADP + 2-Phospho-D-glycerate in the cytosol. glycerate kinase (EC 2.7.1.31), no gene assigned.

Subsystem: Pentose phosphate pathway